AGORA2 Streptococcus agalactiae str Gottschalk 13227: Fatty acid biosynthesis
Organism: Streptococcus agalactiae str Gottschalk 13227
3 reactions and 1 gene.

reaction | equation | compartment | EC | gene rule | PMID
3-Hydroxy-OPC4-CoA :NAD+ Oxidoreductase | 3-Hydroxy-OPC4-CoA + Nicotinamide adenine dinucleotide ⇌ 3-Oxo-OPC4-CoA + proton + Nicotinamide adenine dinucleotide - reduced | cytosol | - | SAG0210_RS112455 | -
3-Hydroxy-OPC6-CoA:NAD+ Oxidoreductase | 3-Hydroxy-OPC6-CoA + Nicotinamide adenine dinucleotide ⇌ 3-Oxo-OPC6-CoA + proton + Nicotinamide adenine dinucleotide - reduced | cytosol | - | SAG0210_RS112455 | -
3-Hydroxy-OPC8-CoA:NAD+ Oxidoreductase | 3-Hydroxy-OPC8-CoA + Nicotinamide adenine dinucleotide ⇌ 3-Oxo-OPC8-CoA + proton + Nicotinamide adenine dinucleotide - reduced | cytosol | - | SAG0210_RS112455 | -